A KEGG organism pathway
Organism: Salmonella enterica subsp. enterica serovar Gallinarum 287/91 (Prokaryotes > Bacteria > Enterobacteria > Salmonella)
The steps and any description are KEGG's general ones. This genome's genes are matched to them by orthology.

Interactions and regulation (reference wiring, genes placed by orthology)
Sulfate/Thiosulfate is linked to the complex of cysA + cysW + cysU + cysP (relation type not given).
Orthophosphate is linked to the complex of pstB + pstA + pstC + pstS (relation type not given).
L-Lysine/L-Arginine/L-Ornithine is linked to the complex of argT + hisQ + hisM + hisP (relation type not given).
L-Glutamine is linked to the complex of glnQ + glnP (relation type not given).
L-Histidine is linked to the complex of hisP + hisQ + hisM + hisJ (relation type not given).
L-Arginine is linked to the complex of artP + artQ + artM + artI + artJ (relation type not given).
L-Glutamate/L-Aspartate is linked to the complex of gltL + gltJ + gltK (relation type not given).
Spermidine/Putrescine is linked to the complex of potA + potB + potC + potD (relation type not given).
Thiamine is linked to the complex of yabJ + yabK + tbpA (relation type not given).
Molybdate is linked to the complex of modF + modC + modB + modA/SG3037 [modA] (relation type not given).
L-Cystine is linked to the complex of yecC + yecS + fliY (relation type not given).
Lipoprotein is linked to the complex of ycfV + ycfW/ycfU (relation type not given).
Putrescine is linked to the complex of potI + potG + potF + potH (relation type not given).
2-Aminoethylphosphonate is linked to the complex of phnV + phnT + phnS + phnU (relation type not given).
Lipopolysaccharide is linked to the complex of yhbG + yjgQ + yjgP (relation type not given).
Heme is linked to the complex of ccmA + ccmB + ccmC2/ccmC (relation type not given).
Maltose/Maltodextrin is linked to the complex of malK + malG + malF + malE (relation type not given).
Betaine/Choline/L-Proline is linked to the complex of proV + proW + proX (relation type not given).
Betaine/Choline/L-Proline is linked to the complex of yehX/SG1629 [opuA] + yehW/yehY/SG1628 [opuBD] + yehZ/SG1627 [opuC] (relation type not given).
Galactose oligosaccharide/Cyclomaltodextrin/Maltodextrin is linked to malK (relation type not given).
L-Valine/L-Leucine/L-Isoleucine is linked to the complex of livF + livG + livM + livH + livJ/livK (relation type not given).
Mannitol/D-Sorbitol is linked to malK (relation type not given).
D-Methionine is linked to the complex of abc/sfbB + yaeE/sfbC + yaeC/sfbA (relation type not given).
Oligopeptide is linked to the complex of oppF + oppD + oppC + oppB + oppA/mppA (relation type not given).
Dipeptide/Heme/5-Aminolevulinate is linked to the complex of dppF + dppC + dppB (relation type not given).
alpha,alpha-Trehalose/Maltose is linked to malK (relation type not given).
Glutathione is linked to the complex of yliA + yliD + yliC + yliB (relation type not given).
Phospholipid is linked to the complex of yrbF + yrbE + yrbC + yrbD + yrbB (relation type not given).
Vitamin B12 is linked to the complex of btuD + btuC + btuF (relation type not given).
Coelichelin/Fe-enterobactin is linked to the complex of fepB + fepD + fepC + fepG (relation type not given).
Fe(III)hydroxamate is linked to the complex of fhuD + fhuB + fhuC (relation type not given).
Zinc cation is linked to the complex of znuC + zunB + znuA (relation type not given).
Fe2+/Manganese is linked to the complex of sitB + sitD + sitC + sitA (relation type not given).
Methyl beta-D-galactoside is linked to the complex of mglC + mglB (relation type not given).
AI-2/D-Ribose/D-Xylose is linked to the complex of rbsC + rbsB (relation type not given).
Cobalt ion is linked to the complex of cboQ + cbiM + cbiN (relation type not given).
Nickel is linked to the complex of cboQ + cbiM (relation type not given).
AI-2 is linked to the complex of ego + ydeZ + ydeY + yneA (relation type not given).
Biotin is linked to the complex of SG2968 [ecfT] + SG2969 [ecfA1] + SG2970 [ecfA2] (relation type not given).
sn-Glycerol 3-phosphate is linked to the complex of ugpC + ugpE + ugpA + ugpB (relation type not given).

Genes
cysP (SG2476): thiosulphate-binding protein precursor [K02048]
sbp (SG3358): periplasmic sulphate binding protein [K23163]
cysU (SG2475): sulphate transport system permease protein CysT [K02046]
cysW (SG2474): sulphate transport system permease protein CysW [K02047]
cysA (SG2473): sulphate transport ATP-binding protein CysA [K02045; EC 7.3.2.3]
modA (SG0759): molybdate-binding periplasmic protein precursor [K02020]
SG3037: hypothetical protein [K02020]
modB (SG0760): molybdenum transport system permease protein ModB [K02018]
modC (SG0761): molybdenum transport ATP-binding protein ModC [K02017; EC 7.3.2.5]
modF (SG0756): putative molybdenum transport ATP-binding protein ModF (photorepair protein PhrA) [K05776]
tbpA (SG0109): thiamine-binding periplasmic protein precursor [K02064]
yabK (SG0108): putative ABC transporter integral membrane protein [K02063]
yabJ (SG0107): hypothetical ABC transporter [K02062; EC 7.6.2.15]
potD (SG1899): spermidine/putrescine-binding periplasmic protein precursor [K11069]
potC (SG1898): spermidine/putrescine transport system permease protein PotC [K11070]
potB (SG1896): spermidine/putrescine transport system permease protein PotB [K11071]
potA (SG1895): spermidine/putrescine transport ATP-binding protein PotA (ABC superfamily) [K11072; EC 7.6.2.11]
potF (SG0858): putrescine-binding periplasmic protein precursor [K11073]
potI (SG0861): putrescine transport system permease protein PotI [K11074]
potH (SG0860): putrescine transport system permease protein PotH [K11075]
potG (SG0859): putrescine transport ATP-binding protein PotG [K11076; EC 7.6.2.16]
phnS (SG0440): probable periplasmic binding component of 2-aminoethylphosphonate transporter [K11081]
phnV (SG0437): probable membrane component of 2-aminoethylphosphonate transporter [K11082]
phnU (SG0438): probable membrane component of 2-aminoethylphosphonate transporter [K11083]
phnT (SG0439): probable ATP-binding component of 2-aminoethylphosphonate transporter [K11084]
proX (SG2718): glycine betaine-binding periplasmic protein precursor [K02002]
proW (SG2717): glycine betaine/L-proline transport system permease protein P [K02001]
proV (SG2716): glycine betaine/l-proline transport ATP-binding protein [K02000; EC 7.6.2.9]
SG1627: putative ABC transporter periplasmic binding protein [K05845]
yehZ (SG2201): putative periplasmic protein [K05845]
yehW (SG2198): putative permease transmembrane component [K05846]
yehY (SG2200): putative permease transmembrane component [K05846]
SG1628: putative ABC transporter membrane protein [K05846]
SG1629: putative ABC transporter ATP/GTP-binding protein [K05847; EC 7.6.2.9]
yehX (SG2199): ABC transporter ATP-binding protein [K05847; EC 7.6.2.9]
malE (SG4072): periplasmic maltose-binding protein [K10108]
malF (SG4070): maltose transport inner membrane protein [K10109]
malG (SG4069): maltose transport inner membrane protein [K10110]
malK (SG4073): maltose/maltodextrin transport ATP-binding protein [K10111; EC 7.5.2.-]
yrbC (SG3200): possible exported protein [K07323]
yrbD (SG3201): possible exported protein [K02067]
yrbE (SG3202): putative membrane protein [K02066]
yrbB (SG3199): possible anti-sigma factor antagonist [K07122]
yrbF (SG3203): possible ABC-transport protein, ATP-binding component [K02065]
rbsB (SG3549): D-ribose-binding periplasmic protein [K10439]
rbsC (SG3550): high affinity ribose transport protein [K10440]
rbsD (SG3552): high affinity ribose transport protein RbsD [K06726; EC 5.4.99.62]
mglB (SG2227): D-galactose-binding periplasmic protein precursor [K10540]
mglC (SG2224): galactoside transport system permease protein MglC [K10541]
ugpB (SG3880): glycerol-3-phosphate-binding periplasmic protein [K05813]
ugpA (SG3881): glycerol-3-phosphate transport system permease protein [K05814]
ugpE (SG3882): sn-Glycerol-3-phosphate transport system permease protein [K05815]
ugpC (SG3883): sn-Glycerol-3-phosphate transport ATP-binding protein [K05816; EC 7.6.2.10]
pstS (SG3577): periplasmic phosphate-binding protein [K02040]
pstC (SG3578): phosphate transport system permease protein [K02037]
pstA (SG3579): phosphate transport system permease protein [K02038]
pstB (SG3580): phosphate transport ATP-binding protein [K02036; EC 7.3.2.1]
argT (SG2384): lysine-arginine-ornithine-binding periplasmic protein precursor [K10013]
hisM (SG2381): histidine transport system permease [K10015]
hisQ (SG2382): histidine transport system permease protein [K10016]
hisP (SG2380): histidine transport ATP-binding protein [K10017; EC 7.4.2.1]
hisJ (SG2383): histidine-binding periplasmic protein [K10014]
glnP (SG0807): glutamine transport system permease protein GlnP [K10037]
glnQ (SG0806): glutamine transport ATP-binding protein GlnQ [K10038; EC 7.4.2.1]
artJ (SG0867): arginine-binding periplasmic protein 2 precursor [K09996]
artJ (SG4194): probable arginine-binding periplasmic protein [K09996]
artI (SG0870): arginine-binding periplasmic protein 1 precursor [K09997]
artM (SG0868): arginine transport system permease protein ArtM [K09998]
artQ (SG0869): arginine transport system permease protein ArtQ [K09999]
artP (SG0871): arginine transport ATP-binding protein ArtP [K10000; EC 7.4.2.1]
gltK (SG0667): glutamate/aspartate transport system permease protein GltK [K10002]
gltJ (SG0668): glutamate/aspartate transport system permease protein GltJ [K10003]
gltL (SG0666): glutamate/aspartate transport ATP-binding protein GltL [K10004; EC 7.4.2.1]
fliY (SG1100): cystine-binding periplasmic protein (FliY) [K02424]
yecS (SG1102): putative ABC transporter membrane protein [K10009]
yecC (SG1103): putative ABC-transport ATP-binding protein [K10010; EC 7.4.2.1]
livJ (SG3870): leu/ile/val/thr-binding protein [K01999]
livK (SG3873): leucine-specific binding protein [K01999]
livH (SG3874): high-affinity branched-chain amino acid transport system permease protein [K01997]
livM (SG3875): high-affinity branched-chain amino acid transport system permease protein [K01998]
livG (SG3876): high-affinity branched-chain amino acid transport ATP-binding protein [K01995]
livF (SG3877): high-affinity branched-chain amino acid transport ATP-binding protein [K01996]
yaeC (SG0249): putative lipoprotein precursor [K02073]
sfbA (SG0521): lipoprotein [K02073]
yaeE (SG0250): putative ABC transporter permease protein [K02072]
sfbC (SG0523): ABC transporter integral membrane protein [K02072]
abc (SG0251): putative ABC transporter ATP-binding protein [K02071]
sfbB (SG0522): ABC transporter ATP-binding protein [K02071]
oppA (SG1369): periplasmic oligopeptide-binding protein precursor (OppA) [K15580]
mppA (SG1437): periplasmic murein peptide-binding protein MppA [K15580]
oppB (SG1370): oligopeptide transport system permease protein (OppB) [K15581]
oppC (SG1371): oligopeptide transport system permease protein (OppC) [K15582]
oppD (SG1372): oligopeptide transport ATP-binding protein (OppD) [K15583]
oppF (SG1373): oligopeptide transport ATP-binding protein (OppF) [K10823]
dppB (SG3804): dipeptide transport system permease protein DppB [K12369]
dppC (SG3805): dipeptide transport system permease protein DppC [K12370]
dppF (SG3808): dipeptide transport ATP-binding protein DppF [K12372]
sapA (SG1424): peptide transport periplasmic protein SapA precursor [K19226]
sapB (SG1423): peptide transport system permease protein SapB [K19227]
sapC (SG1422): peptide transport system permease protein SapC [K19228]
sapD (SG1421): peptide transport system ATP-binding protein SapD [K19229]
sapF (SG1420): peptide transport system ATP-binding protein SapF [K19230]
yliB (SG0830): putative ABC transporter periplasmic binding protein [K13889]
yliC (SG0831): hypothetical ABC transporter permease protein [K13890]
yliD (SG0832): hypothetical ABC transporter permease protein [K13891]
yliA (SG0829): hypothetical ABC transporter ATP-binding protein [K13892]
yejA (SG2254): putative transport system periplasmic binding protein [K13893]
yejB (SG2255): putative binding-protein-dependent transporter [K13894]
yejE (SG2256): putative binding-protein-dependent transporter [K13895]
yejF (SG2257): putative ABC-transporter ATP-binding protein [K13896]
fepB (SG0598): ferrienterobactin-binding periplasmic protein precursor [K23185]
fepD (SG0596): ferric enterobactin transport protein FepD [K23186]
fepG (SG0595): ferric enterobactin transport protein FepG [K23187]
fepC (SG0594): ferric enterobactin transport ATP-binding protein FepC [K23188; EC 7.2.2.17, 7.2.2.-]
fhuD (SG0197): ferrichrome-binding periplasmic protein precursor [K23227]
fhuB (SG0198): ferrichrome transport protein FhuB precursor [K23228]
fhuC (SG0196): ferrichrome transport ATP-binding protein FhuC [K10829; EC 7.2.2.16]
btuF (SG0210): cobalamin periplasmic binding protein [K06858]
btuC (SG1777): vitamin B12 transport system permease [K06073]
btuD (SG1775): vitamin B12 ABC transport ATP-binding protein [K06074; EC 7.6.2.8]
znuA (SG1161): high-affinity zinc uptake system periplasmic binding protein [K09815]
zunB (SG1159): high-affinity zinc uptake system membrane protein [K09816]
znuC (SG1160): high-affinity zinc uptake system ATP-binding protein [K09817; EC 7.2.2.20]
sitA (SG2764): Iron transport protein, periplasmic-binding protein [K11604]
sitC (SG2766): Iron transport protein, inner membrane component [K11605]
sitD (SG2767): Iron transport protein, inner membrane component [K11606]
sitB (SG2765): Iron transport protein, ATP-binding component [K11607]
cbiN (SG2047): putative cobalt transport protein CbiN [K02009]
cbiM (SG2048): cobalamin biosynthesis protein [K02007]
cboQ (SG2046): putative cobalt transport protein [K02008]
SG2968: putative membrane protein [K16785]
SG2969: possible ABC-transport protein, ATP-binding component [K16786; EC 7.-.-.-]
SG2970: possible ABC-transport protein, ATP-binding component [K16787; EC 7.-.-.-]
yneA (SG3343): putative ABC transport protein, solute-binding component [K10555]
ydeY (SG3345): putative ABC transporter permease protein [K10556]
ydeZ (SG3344): putative ABC transporter, membrane component [K10557]
ego (SG3346): putative ABC transporter ATP-binding protein [K10558]
ycfW (SG1902): ABC transporter integral membrane subunit [K09808]
ycfU (SG1904): ABC transporter integral membrane subunit [K09808]
ycfV (SG1903): ABC transporter ATP-binding subunit [K09810; EC 7.6.2.-]
ccmD2 (SG2279): heme exporter protein D2 [K02196]
ccmD (SG3617): heme exporter protein D (cytochrome c-type biogenesis protein ccmd) [K02196]
ccmC2 (SG2280): heme exporter protein C2 [K02195]
ccmC (SG3616): heme exporter protein C (cytochrome c-type biogenesis protein ccmc) [K02195]
ccmB (SG2281): heme exporter protein B (cytochrome C-type biogenesis protein) [K02194]
ccmB (SG3615): heme exporter protein B1 [K02194]
ccmA (SG2282): cytochrome C biogenesis ATP-binding export protein (ec 3.6.3.41) (heme exporter protein A) [K02193; EC 7.6.2.5]
ccmA (SG3614): heme exporter protein A2 [K02193; EC 7.6.2.5]
yjgP (SG4303): putative inner membrane protein [K07091]
yjgQ (SG4304): putative inner membrane protein [K11720]
yhbG (SG3209): probable ABC transport protein, ATP-binding component [K06861; EC 7.5.2.5]
ftsX (SG3868): cell division protein [K09811]
ftsE (SG3867): cell division ATP-binding protein FtsE [K09812]
msbA (SG0926): probable transport ATP-binding protein MsbA [K11085; EC 7.5.2.6]
mdlB (SG0472): putative ABC transporter ATP-binding membrane protein [K18890]
iroC (SG2679): putative ABC transporter protein [K18895]
SG4105: putative type-1 secretion protein [K12541]
cydC (SG0899): transport ATP-binding protein CydC [K16012]
cydD (SG0900): transport ATP-binding protein CydD [K16013]
ybjZ (SG0886): conserved hypothetical ABC transporter [K05685; EC 7.6.2.-]
yojI (SG2291): putative ABC transporter ATP-binding protein [K06159]

The pathway described above: ABC transporters - Salmonella enterica subsp. enterica serovar Gallinarum 287/91
KEGG pathway seg02010
Class: Environmental Information Processing > Membrane transport
